Inositol phosphate metabolism in Leptospira interrogans
Subsystem of 173.210 (emmamglass/PATHGENN), a genome-scale metabolic model of Leptospira interrogans. It holds 5 reactions and 6 genes.
The model file names no subsystems; reactions are grouped by the subsystem or pathway that their identifiers have in BiGG, VMH, KEGG or MetaCyc, so a group may be only a fragment of its pathway.
Identifiers like lis:LIL_11746 are KEGG genes, often of other species, which seem to stand in for this genome's matching genes.

- Inositol 1-phosphate + H2O → L-Inositol + Phosphate in the cytosol. 1D-myo-Inositol 1-phosphate phosphohydrolase (EC 3.1.3.25), encoded by lis:LIL_11746 or lil:LA_0033 or lil:LA_0229.
- Inositol 4-phosphate + H2O → Phosphate + L-Inositol in the cytosol. 1D-myo-Inositol 4-phosphate phosphohydrolase (EC 3.1.3.25), encoded by lis:LIL_11746 or lil:LA_0033 or lil:LA_0229.
- scyllo-Inositol + NADP ⇌ 2-Inosose + NADPH + H+ in the cytosol. scyllo-inositol:NADP+ oxidoreductase (EC 1.1.1.-, 1.1.1.371), encoded by pel:SAR11G3_00092.
- scyllo-Inositol + NAD ⇌ NADH + H+ + 2-Inosose in the cytosol. Scyllo-Inositol:Nad+ Oxidoreductase (EC 1.1.1.-, 1.1.1.370), encoded by thf:MA03_04635.
- Phytate + H2O ⇌ Inositol 1,2,4,5,6-pentakisphosphate + Phosphate in the cytosol. Myo-Inositol-Hexaphosphate 3-Phosphohydrolase (EC 3.1.3.62, 3.1.3.8), encoded by arth:C3B78_09960.